Porphyrin metabolism - Bordetella parapertussis Bpp5
KEGG pathway bpar00860
Organism: Bordetella parapertussis Bpp5 (Prokaryotes > Bacteria > Betaproteobacteria > Bordetella)
Genes are placed on KEGG's reference pathway by orthology. The organism may not use every step.
Only part of this genome's gene assignments is listed here.
Class: Metabolism > Metabolism of cofactors and vitamins

Porphyrins are a group of chemical compounds with the backbone ring structure consisting of four linked pyrrole units. Metal complexes of porphyrins, as well as those of corrinoids with the one-carbon shorter ring structure, play important biological roles. They include iron-containing heme, magnesium-containing chlorophyll, nickel-containing coenzyme F430 and cobalt-containing cobamide (such as vitamin B12 coenzyme) as shown in this map.

Heme biosynthesis, plants and bacteria, glutamate => heme (module M00121, complete in this genome):
Step 1: L-Glutamate => L-Glutamyl-tRNA(Glu). tRNA(Glu) + L-Glutamate + ATP <=> L-Glutamyl-tRNA(Glu) + Diphosphate + AMP (R05578, EC 6.1.1.17). Catalysed by glutamyl-tRNA synthetase: gltX (BN117_3972).
Step 2: L-Glutamyl-tRNA(Glu) => (S)-4-Amino-5-oxopentanoate. L-Glutamyl-tRNA(Glu) + NADPH + H+ <=> (S)-4-Amino-5-oxopentanoate + tRNA(Glu) + NADP+ (R04109, EC 1.2.1.70). Catalysed by glutamyl-tRNA reductase: hemA (BN117_0378).
Step 3: (S)-4-Amino-5-oxopentanoate => 5-Aminolevulinate. 5-Aminolevulinate <=> (S)-4-Amino-5-oxopentanoate (R02272, EC 5.4.3.8). Catalysed by glutamate-1-semialdehyde 2,1-aminomutase: hemL (BN117_4010).
Step 4: 5-Aminolevulinate => Porphobilinogen. 2 5-Aminolevulinate <=> Porphobilinogen + 2 H2O (R00036, EC 4.2.1.24). Catalysed by porphobilinogen synthase: hemB (BN117_0063).
Step 5: Porphobilinogen => Hydroxymethylbilane. 4 Porphobilinogen + H2O <=> Hydroxymethylbilane + 4 Ammonia (R00084, EC 2.5.1.61). Catalysed by hydroxymethylbilane synthase: HemC (BN117_1964).
Step 6: Hydroxymethylbilane => Uroporphyrinogen III. Hydroxymethylbilane <=> Uroporphyrinogen III + H2O (R03165, EC 4.2.1.75). Catalysed by uroporphyrinogen-III synthase: BN117_1965.
Step 7: Uroporphyrinogen III => Coproporphyrinogen III. Uroporphyrinogen III <=> Coproporphyrinogen III + 4 CO2 (R03197, EC 4.1.1.37). Catalysed by uroporphyrinogen decarboxylase: hemE (BN117_4202).
Step 8: Coproporphyrinogen III => Protoporphyrinogen IX. Coproporphyrinogen III + Oxygen <=> Protoporphyrinogen IX + 2 CO2 + 2 H2O (R03220, EC 1.3.3.3). Catalysed by coproporphyrinogen III oxidase: hemF (BN117_1746).
Step 9: Protoporphyrinogen IX => Protoporphyrin. Protoporphyrinogen IX + 3 Acceptor <=> Protoporphyrin + 3 Reduced acceptor (R12605, EC 1.3.99.-). Catalysed by protoporphyrinogen IX oxidase: BN117_3202.
Step 10: Protoporphyrin => Heme. Protoporphyrin + Fe2+ <=> Heme + 2 H+ (R00310, EC 4.98.1.1). Catalysed by protoporphyrin/coproporphyrin ferrochelatase: hemH (BN117_1176).

Siroheme biosynthesis, glutamyl-tRNA => siroheme (module M00846, complete in this genome):
Step 1: L-Glutamyl-tRNA(Glu) => (S)-4-Amino-5-oxopentanoate. Reaction R04109 (hemA), as in step 2 of module M00121.
Step 2: (S)-4-Amino-5-oxopentanoate => 5-Aminolevulinate. Reaction R02272 (hemL), as in step 3 of module M00121.
Step 3: 5-Aminolevulinate => Porphobilinogen. Reaction R00036 (hemB), as in step 4 of module M00121.
Step 4: Porphobilinogen => Hydroxymethylbilane. Reaction R00084 (HemC), as in step 5 of module M00121.
Step 5: Hydroxymethylbilane => Uroporphyrinogen III. Reaction R03165 (BN117_1965), as in step 6 of module M00121.
Step 6: Uroporphyrinogen III => Precorrin 2. 2 S-Adenosyl-L-methionine + Uroporphyrinogen III <=> 2 S-Adenosyl-L-homocysteine + Precorrin 2 (R03194, EC 2.1.1.107). Catalysed by uroporphyrin-III C-methyltransferase / precorrin-2 dehydrogenase / sirohydrochlorin ferrochelatase: cysG (BN117_3501); uroporphyrin-III C-methyltransferase: BN117_1966.
Step 7: Precorrin 2 => Sirohydrochlorin. Precorrin 2 + NAD+ <=> Sirohydrochlorin + NADH + H+ (R03947, EC 1.3.1.76). Catalysed by uroporphyrin-III C-methyltransferase / precorrin-2 dehydrogenase / sirohydrochlorin ferrochelatase: cysG.
Step 8: Sirohydrochlorin => Siroheme. Siroheme + 2 H+ <=> Fe2+ + Sirohydrochlorin (R02864, EC 4.99.1.4). Catalysed by uroporphyrin-III C-methyltransferase / precorrin-2 dehydrogenase / sirohydrochlorin ferrochelatase: cysG.

Further reactions:
  Cob(II)yrinate a,c diamide => Adenosyl cobyrinate a,c diamide. 2 ATP + 2 Cob(II)yrinate a,c diamide + [Reduced NADPH---hemoprotein reductase] <=> 2 Triphosphate + 2 Adenosyl cobyrinate a,c diamide + [Oxidized NADPH---hemoprotein reductase] (R12184, EC 2.5.1.17). Catalysed by cob(I)alamin adenosyltransferase: BN117_0173.
  Coproporphyrin III => Fe-coproporphyrin III. Fe-coproporphyrin III + 2 H+ <=> Coproporphyrin III + Fe2+ (R11329, EC 4.99.1.9). Catalysed by protoporphyrin/coproporphyrin ferrochelatase: hemH.
  Cob(I)yrinate a,c diamide => Adenosyl cobyrinate a,c diamide. Cob(I)yrinate a,c diamide + ATP <=> Adenosyl cobyrinate a,c diamide + Triphosphate (R05220, EC 2.5.1.17). Catalysed by cob(I)alamin adenosyltransferase: BN117_0173.
  Uroporphyrinogen I => Coproporphyrinogen I. Uroporphyrinogen I <=> Coproporphyrinogen I + 4 CO2 (R04972, EC 4.1.1.37). Catalysed by uroporphyrinogen decarboxylase: hemE.
  Fe2+ => Fe3+. Oxygen + 4 Fe2+ + 4 H+ <=> 4 Fe3+ + 2 H2O (R00078, EC 1.16.3.1). Catalysed by bacterioferritin: BN117_0248, bfr (BN117_4465).
  Heme => Heme O. Heme + H2O + trans,trans-Farnesyl diphosphate <=> Heme O + Diphosphate (R07411, EC 2.5.1.141). Catalysed by heme o synthase: BN117_4368.
  Heme O => Heme A. Heme O + H2O + 2 Acceptor <=> Heme A + 2 Reduced acceptor (R07412, EC 1.17.99.9). Catalysed by heme a synthase: BN117_4369.
  Cob(I)alamin => Cobamide coenzyme. ATP + Cob(I)alamin <=> Triphosphate + Cobamide coenzyme (R01492, EC 2.5.1.17). Catalysed by cob(I)alamin adenosyltransferase: BN117_0173.
  Cobinamide => Adenosyl cobinamide. ATP + Cobinamide <=> Triphosphate + Adenosyl cobinamide (R07268, EC 2.5.1.17). Catalysed by cob(I)alamin adenosyltransferase: BN117_0173.

Modules complete in this genome:
  Heme biosynthesis, plants and bacteria, glutamate => heme (M00121)
  Siroheme biosynthesis, glutamyl-tRNA => siroheme (M00846)
